Path2Models BMID000000141844: Peptidoglycan biosynthesis
Organism: Thermovibrio ammonificans (strain DSM 15698 / JCM 12110 / HB-1)
15 reactions and 20 genes.
The model assigns no subsystems; reactions are grouped by the KEGG pathway of their KEGG reaction, so a group may be only a fragment of its pathway. Arrows are two-way because the pipeline did not curate directions.

1. UDP-N-acetylmuramoyl-L-alanyl-D-glutamyl-meso-2,6-diaminoheptanedioate:D-alanyl-D-alanine ligase(ADP-forming) (MNXR5251_i), EC 6.3.2.10, 6.3.2.15
   H(+) + UDP-N-acetylmuramoyl-L-alanyl-D-glutamyl-6-carboxy-L-lysyl-D-alanyl-D-alanine + ADP + phosphate <-> UDP-N-acetylmuramoyl-L-alanyl-D-gamma-glutamyl-meso-2,6-diaminoheptanedioate(4-) + ATP + D-alanyl-D-alanine  (intracellular)
   Genes: Theam_0853 or MetaCyc_GI3X_876_MONOMER

2. D-alanine:D-alanine ligase (ADP-forming) (MNXR614_i), EC 6.3.2.4
   H(+) + D-alanyl-D-alanine + ADP + phosphate <-> 2 D-alanine zwitterion + ATP  (intracellular)
   Genes: Theam_0852 or MetaCyc_GI3X_875_MONOMER

3. UDP-N-acetylmuramoyl-L-alanyl-D-glutamyl-L-lysine:alanyl-D-alanine ligase (ADP-forming) (MNXR56012_i), EC 6.3.2.10
   H(+) + ADP + UDP-N-acetyl-alpha-D-muramoyl-L-alanyl-gamma-D-glutamyl-L-lysyl-D-alanyl-D-alanine + phosphate <-> ATP + D-alanyl-D-alanine + UDP-N-acetylmuramoyl-L-alanyl-D-gamma-glutamyl-L-lysine(3-)  (intracellular)
   Genes: Theam_0853

4. UDP-N-acetylmuramoyl-L-alanyl-D-glutamate:(L)-meso-2,6-diaminoheptanedioate gamma-ligase (ADP-forming) (MNXR5186_i), EC 6.3.2.13
   H(+) + UDP-N-acetylmuramoyl-L-alanyl-D-gamma-glutamyl-meso-2,6-diaminoheptanedioate(4-) + ADP + phosphate <-> ATP + meso-2,6-diaminopimelic acid dizwitterion + UDP-N-acetylmuramoyl-L-alanyl-D-glutamate(4-)  (intracellular)
   Genes: Theam_0854 or MetaCyc_GI3X_877_MONOMER

5. UDP-N-acetylmuramoyl-L-alanine:D-glutamate ligase(ADP-forming) (MNXR5205_i), EC 6.3.2.9
   H(+) + ADP + phosphate + UDP-N-acetylmuramoyl-L-alanyl-D-glutamate(4-) <-> UDP-N-acetylmuramoyl-L-alaninate(3-) + ATP + D-glutamate  (intracellular)
   Genes: Theam_0960 or MetaCyc_GI3X_983_MONOMER

6. UDP-N-acetylmuramate:L-alanine ligase (ADP-forming) (MNXR55986_i), EC 6.3.2.8
   H(+) + UDP-N-acetylmuramoyl-L-alaninate(3-) + ADP + phosphate <-> ATP + L-alanine zwitterion + UDP-N-acetyl-alpha-D-muramate  (intracellular)
   Genes: Theam_0801 or MetaCyc_GI3X_824_MONOMER

7. UDP-N-acetylmuramate:NADP+ oxidoreductase (MNXR56251_i), EC 1.1.1.158
   H(+) + NADH(2-) + UDP-N-acetyl-3-O-(1-carboxylatovinyl)-alpha-D-glucosamine <-> UDP-N-acetyl-alpha-D-muramate + NAD(+)  (intracellular)
   Genes: Theam_0717

8. UDP-N-acetylmuramate:NADP+ oxidoreductase (MNXR55988_i), EC 1.1.1.158
   H(+) + UDP-N-acetyl-3-O-(1-carboxylatovinyl)-alpha-D-glucosamine + NADPH <-> NADP(+) + UDP-N-acetyl-alpha-D-muramate  (intracellular)
   Genes: Theam_0717 or MetaCyc_GI3X_740_MONOMER

9. undecaprenyl-diphosphate phosphohydrolase (MNXR56541_i), EC 3.6.1.27
   H2O + Undecaprenyl diphosphate <-> H(+) + ditrans,octacis-undecaprenyl phosphate + phosphate  (intracellular)
   Genes: Theam_0989

10. UDPMurAc(oyl-L-Ala-D-gamma-Glu-L-Lys-D-Ala-D-Ala):undecaprenyl-phosphate phospho-N-acetylmuramoyl-pentapeptide-transferase (MNXR59903_i), EC 2.7.8.13
   undecaprenyldiphosphonato-N-acetylmuramoyl-L-alanyl-D-gamma-glutamyl-L-lysyl-D-alanyl-D-alanine + UMP(2-) <-> UDP-N-acetyl-alpha-D-muramoyl-L-alanyl-gamma-D-glutamyl-L-lysyl-D-alanyl-D-alanine + ditrans,octacis-undecaprenyl phosphate  (intracellular)
   Genes: Theam_0455

11. UDP-N-acetylmuramoyl-L-alanyl-gamma-D-glutamyl-meso-2,6-diaminopimeloyl-D-alanyl-D-alanine:undecaprenyl-phosphate phospho-N-acetylmuramoyl-pentapeptide-transferase (MNXR36199_i), EC 2.7.8.13
   UDP-N-acetylmuramoyl-L-alanyl-D-glutamyl-6-carboxy-L-lysyl-D-alanyl-D-alanine + ditrans,octacis-undecaprenyl phosphate <-> N-acetylmuramoyl-L-alanyl-D-glutamyl-meso-2,6-diaminopimelyl-D-alanyl-D-alanine-diphosphoundecaprenol + UMP(2-)  (intracellular)
   Genes: Theam_0455 or MetaCyc_GI3X_473_MONOMER

12. UDP-N-acetyl-D-glucosamine:undecaprenyl-diphospho-N-acetylmuramoyl-L-alanyl-gamma-D-glutamyl-meso-2,6-diaminopimeloyl-D-alanyl-D-alanine 4-beta-N-acetylglucosaminlytransferase (MNXR55985_i), EC 2.4.1.227
   H(+) + N-acetylmuramoyl-L-alanyl-D-glutamyl-meso-2,6-diaminopimelyl-D-alanyl-D-alanine-diphosphoundecaprenyl-N-acetylglucosamine + UDP <-> N-acetylmuramoyl-L-alanyl-D-glutamyl-meso-2,6-diaminopimelyl-D-alanyl-D-alanine-diphosphoundecaprenol + UDP-N-acetyl-alpha-D-glucosamine(2-)  (intracellular)
   Genes: Theam_0958 or MetaCyc_GI3X_981_MONOMER

13. Phosphoenolpyruvate:UDP-N-acetyl-D-glucosamine 1-carboxyvinyl-transferase (MNXR55980_i), EC 2.5.1.7
   UDP-N-acetyl-alpha-D-glucosamine(2-) + phosphoenolpyruvate <-> UDP-N-acetyl-3-O-(1-carboxylatovinyl)-alpha-D-glucosamine + phosphate  (intracellular)
   Genes: Theam_0824 or MetaCyc_GI3X_847_MONOMER

14. UDP-N-acetyl-D-glucosamine:N-acetyl-alpha-D-muramyl(oyl-L-Ala-gamma-D-Glu-L-Lys-D-Ala-D-Ala)-diphosphoundecaprenol 4-beta-N-acetylglucosaminlytransferase (MNXR55984_i), EC 2.4.1.227
   H(+) + undecaprenyldiphosphonato-N-acetyl-(N-acetylglucosaminyl)muramoyl-L-alanyl-gamma-D-glutamyl-L-lysyl-D-alanyl-D-alanine + UDP <-> undecaprenyldiphosphonato-N-acetylmuramoyl-L-alanyl-D-gamma-glutamyl-L-lysyl-D-alanyl-D-alanine + UDP-N-acetyl-alpha-D-glucosamine(2-)  (intracellular)
   Genes: Theam_0958 or MetaCyc_GI3X_981_MONOMER

15. ATP:undecaprenol phosphotransferase (MNXR33795_i), EC 2.7.1.66
   H(+) + ADP + ditrans,octacis-undecaprenyl phosphate <-> ATP + di-trans,poly-cis-undecaprenol  (intracellular)
   Genes: MetaCyc_GI3X_1012_MONOMER